Fatty acid biosynthesis in Klebsiella pneumoniae subsp. pneumoniae 1084
Subsystem of Path2Models BMID000000142141, a genome-scale metabolic model of Klebsiella pneumoniae subsp. pneumoniae 1084. It holds 43 reactions and 18 genes.
The model assigns no subsystems; reactions are grouped by the KEGG pathway of their KEGG reaction, so a group may be only a fragment of its pathway. Arrows are two-way because the pipeline did not curate directions.

- H(+) + NADH(2-) + trans-Hexadec-2-enoyl-[acp] <=> NAD(+) + palmitoyl-[acyl-carrier protein] in the intracellular. Hexadecanoyl-[acyl-carrier protein]:malonyl-CoA C-acyltransferase(decarboxylating, oxoacyl- and enoyl-reducing) (EC 1.3.1.9, 2.3.1.86), encoded by A79E_2474 or A79E_2895.
- CO(2) + 3-Oxostearoyl-[acp] + holo-[acyl-carrier protein] <=> carboxyacetyl-[acyl-carrier protein] + palmitoyl-[acyl-carrier protein] in the intracellular. R07762 (EC 2.3.1.179, 2.3.1.199, 2.3.1.41), encoded by A79E_2457 or A79E_3137 or A79E_1387.
- H(+) + trans-Hexadec-2-enoyl-[acp] + NADPH <=> NADP(+) + palmitoyl-[acyl-carrier protein] in the intracellular. Hexadecanoyl-[acyl-carrier protein:malonyl-CoA C-acyltransferase(decarboxylating, oxoacyl- and enoyl-reducing and thioester-hydrolysing) (EC 1.3.1.10, 2.3.1.85), encoded by A79E_2474 or A79E_2895.
- H(+) + 3-Oxostearoyl-[acp] + NADPH <=> 3-Hydroxyoctadecanoyl-[acp] + NADP(+) in the intracellular. R07763 (EC 1.1.1.100), encoded by A79E_2527 or A79E_3139.
- H2O + (2E)-Octadecenoyl-[acp] <=> 3-Hydroxyoctadecanoyl-[acp] in the intracellular. R07764 (EC 4.2.1.134), encoded by A79E_4097.
- H(+) + 3-oxopalmitoyl-[acyl-carrier protein] + NADPH <=> (3R)-3-Hydroxypalmitoyl-[acyl-carrier protein] + NADP(+) in the intracellular. (3R)-3-Hydroxypalmitoyl-[acyl-carrier-protein]:NADP+ oxidoreductase (EC 1.1.1.100, 2.3.1.85, 2.3.1.86), encoded by A79E_2527 or A79E_3139.
- H2O + trans-Hexadec-2-enoyl-[acp] <=> (3R)-3-Hydroxypalmitoyl-[acyl-carrier protein] in the intracellular. (3R)-3-Hydroxypalmitoyl-[acyl-carrier-protein] hydro-lyase (EC 2.3.1.85, 2.3.1.86, 4.2.1.59, 4.2.1.61), encoded by A79E_3259 or A79E_4097.
- H(+) + 3-Oxotetradecanoyl-[acp] + NADPH <=> (3R)-3-Hydroxytetradecanoyl-[acyl-carrier protein] + NADP(+) in the intracellular. (3R)-3-Hydroxytetradecanoyl-[acyl-carrier-protein]:NADP+ oxidoreductase (EC 1.1.1.100, 2.3.1.85, 2.3.1.86), encoded by A79E_2527 or A79E_3139.
- H2O + trans-Tetradec-2-enoyl-[acp] <=> (3R)-3-Hydroxytetradecanoyl-[acyl-carrier protein] in the intracellular. (3R)-3-Hydroxypalmitoyl-[acyl-carrier-protein] hydro-lyase (EC 2.3.1.85, 2.3.1.86, 4.2.1.59, 4.2.1.61), encoded by A79E_3259 or A79E_4097.
- H(+) + 3-Oxododecanoyl-[acp] + NADPH <=> (R)-3-Hydroxydodecanoyl-[acp] + NADP(+) in the intracellular. (3R)-3-Hydroxydodecanoyl-[acyl-carrier-protein]:NADP+ oxidoreductase (EC 1.1.1.100, 2.3.1.85, 2.3.1.86), encoded by A79E_2527 or A79E_3139.
- H2O + trans-Dodec-2-enoyl-[acp] <=> (R)-3-Hydroxydodecanoyl-[acp] in the intracellular. (3R)-3-Hydroxybutanoyl-[acyl-carrier-protein] hydro-lyase (EC 2.3.1.85, 2.3.1.86, 4.2.1.58, 4.2.1.59, 4.2.1.60, 4.2.1.61), encoded by A79E_3259 or A79E_4097.
- H(+) + 3-Oxodecanoyl-[acp] + NADPH <=> (3R)-3-Hydroxydecanoyl-[acyl-carrier protein] + NADP(+) in the intracellular. (3R)-3-Hydroxydecanoyl-[acyl-carrier-protein]:NADP+ oxidoreductase (EC 1.1.1.100, 2.3.1.85, 2.3.1.86), encoded by A79E_2527 or A79E_3139.
- H2O + trans-Dec-2-enoyl-[acp] <=> (3R)-3-Hydroxydecanoyl-[acyl-carrier protein] in the intracellular. (3R)-3-Hydroxybutanoyl-[acyl-carrier-protein] hydro-lyase (EC 2.3.1.85, 2.3.1.86, 4.2.1.58, 4.2.1.59, 4.2.1.60, 4.2.1.61), encoded by A79E_3259 or A79E_4097.
- H(+) + 3-Oxooctanoyl-[acp] + NADPH <=> (3R)-3-Hydroxyoctanoyl-[acyl-carrier protein] + NADP(+) in the intracellular. (3R)-3-Hydroxyoctanoyl-[acyl-carrier-protein]:NADP+ oxidoreductase (EC 1.1.1.100, 2.3.1.85, 2.3.1.86), encoded by A79E_2527 or A79E_3139.
- H2O + trans-Oct-2-enoyl-[acp] <=> (3R)-3-Hydroxyoctanoyl-[acyl-carrier protein] in the intracellular. (3R)-3-Hydroxybutanoyl-[acyl-carrier-protein] hydro-lyase (EC 2.3.1.85, 2.3.1.86, 4.2.1.58, 4.2.1.59, 4.2.1.61), encoded by A79E_3259 or A79E_4097.
- H(+) + 3-Oxohexanoyl-[acp] + NADPH <=> (R)-3-Hydroxyhexanoyl-[acp] + NADP(+) in the intracellular. (3R)-3-Hydroxyhexanoyl-[acyl-carrier-protein]:NADP+ oxidoreductase (EC 1.1.1.100, 2.3.1.85, 2.3.1.86), encoded by A79E_2527 or A79E_3139.
- H2O + trans-Hex-2-enoyl-[acp] <=> (R)-3-Hydroxyhexanoyl-[acp] in the intracellular. (3R)-3-Hydroxybutanoyl-[acyl-carrier-protein] hydro-lyase (EC 2.3.1.85, 2.3.1.86, 4.2.1.58, 4.2.1.59), encoded by A79E_3259 or A79E_4097.
- H(+) + acetoacetyl-[acyl-carrier protein] + NADPH <=> NADP(+) + (3R)-3-Hydroxybutanoyl-[acyl-carrier protein] in the intracellular. (3R)-3-Hydroxybutanoyl-[acyl-carrier protein]:NADP+ oxidoreductase (EC 1.1.1.100, 2.3.1.85, 2.3.1.86), encoded by A79E_2527 or A79E_3139.
- H2O + But-2-enoyl-[acyl-carrier protein] <=> (3R)-3-Hydroxybutanoyl-[acyl-carrier protein] in the intracellular. (3R)-3-Hydroxybutanoyl-[acyl-carrier-protein] hydro-lyase (EC 4.2.1.58, 4.2.1.59), encoded by A79E_3259 or A79E_4097.
- H(+) + trans-Tetradec-2-enoyl-[acp] + NADPH <=> NADP(+) + myristoyl-[acyl-carrier protein] in the intracellular. Tetradecanoyl-[acyl-carrier protein]:malonyl-CoA C-acyltransferase(decarboxylating, oxoacyl- and enoyl-reducing and thioester-hydrolysing) (EC 1.3.1.10, 2.3.1.85), encoded by A79E_2474 or A79E_2895.
- H(+) + NADH(2-) + trans-Tetradec-2-enoyl-[acp] <=> myristoyl-[acyl-carrier protein] + NAD(+) in the intracellular. Tetradecanoyl-[acyl-carrier protein]:malonyl-CoA C-acyltransferase(decarboxylating, oxoacyl- and enoyl-reducing) (EC 1.3.1.9, 2.3.1.86), encoded by A79E_2474 or A79E_2895.
- CO(2) + 3-oxopalmitoyl-[acyl-carrier protein] + holo-[acyl-carrier protein] <=> carboxyacetyl-[acyl-carrier protein] + myristoyl-[acyl-carrier protein] in the intracellular. Tetradecanoyl-[acyl-carrier protein]:malonyl-[acyl-carrier-protein] C-acyltransferase (decarboxylating) (EC 2.3.1.179, 2.3.1.180, 2.3.1.41, 2.3.1.85, 2.3.1.86), encoded by A79E_2457 or A79E_3137 or A79E_1387.
- acetyl-[acyl-carrier protein] + carboxyacetyl-[acyl-carrier protein] <=> acetoacetyl-[acyl-carrier protein] + CO(2) + holo-[acyl-carrier protein] in the intracellular. Acyl-[acyl-carrier-protein]:malonyl-[acyl-carrier-protein] C-acyltransferase (decarboxylating) (EC 2.3.1.179, 2.3.1.180, 2.3.1.41, 2.3.1.85, 2.3.1.86), encoded by A79E_3141 or A79E_1387 or A79E_2457 or A79E_3137.
- CoA + acetyl-[acyl-carrier protein] <=> acetyl-CoA(4-) + holo-[acyl-carrier protein] in the intracellular. acetyl-CoA:[acyl-carrier-protein] S-acetyltransferase (EC 2.3.1.179, 2.3.1.180, 2.3.1.38, 2.3.1.41, 2.3.1.85, 2.3.1.86), encoded by A79E_3141.
- CO(2) + 3-Oxotetradecanoyl-[acp] + holo-[acyl-carrier protein] <=> carboxyacetyl-[acyl-carrier protein] + a dodecanoyl-[acp] in the intracellular. dodecanoyl-[acyl-carrier-protein]:malonyl-[acyl-carrier-protein] C-acyltransferase (decarboxylating) (EC 2.3.1.179, 2.3.1.180, 2.3.1.41, 2.3.1.85, 2.3.1.86), encoded by A79E_2457 or A79E_3137 or A79E_1387.
- H(+) + NADH(2-) + trans-Dodec-2-enoyl-[acp] <=> a dodecanoyl-[acp] + NAD(+) in the intracellular. Dodecanoyl-[acyl-carrier protein]:malonyl-CoA C-acyltransferase(decarboxylating, oxoacyl- and enoyl-reducing) (EC 1.3.1.9, 2.3.1.86), encoded by A79E_2474 or A79E_2895.
- H(+) + trans-Dodec-2-enoyl-[acp] + NADPH <=> NADP(+) + a dodecanoyl-[acp] in the intracellular. Dodecanoyl-[acyl-carrier protein]: malonyl-CoA C-acyltransferase(decarboxylating, oxoacyl- and enoyl-reducing and thioester-hydrolysing) (EC 1.3.1.10, 2.3.1.85), encoded by A79E_2474 or A79E_2895.
- H(+) + trans-Dec-2-enoyl-[acp] + NADPH <=> decanoyl-[acyl-carrier protein] + NADP(+) in the intracellular. Decanoyl-[acyl-carrier protein]:malonyl-CoA C-acyltransferase(decarboxylating, oxoacyl- and enoyl-reducing and thioester-hydrolysing) (EC 1.3.1.10, 2.3.1.85), encoded by A79E_2474 or A79E_2895.
- H(+) + NADH(2-) + trans-Dec-2-enoyl-[acp] <=> decanoyl-[acyl-carrier protein] + NAD(+) in the intracellular. Decanoyl-[acyl-carrier protein]:malonyl-CoA C-acyltransferase(decarboxylating, oxoacyl- and enoyl-reducing) (EC 1.3.1.9, 2.3.1.86), encoded by A79E_2474 or A79E_2895.
- CO(2) + 3-Oxododecanoyl-[acp] + holo-[acyl-carrier protein] <=> decanoyl-[acyl-carrier protein] + carboxyacetyl-[acyl-carrier protein] in the intracellular. Decanoyl-[acyl-carrier protein]:malonyl-[acyl-carrier-protein] C-acyltransferase (decarboxylating) (EC 2.3.1.179, 2.3.1.180, 2.3.1.41, 2.3.1.85, 2.3.1.86), encoded by A79E_2457 or A79E_3137 or A79E_1387.
- CO(2) + 3-Oxodecanoyl-[acp] + holo-[acyl-carrier protein] <=> carboxyacetyl-[acyl-carrier protein] + octanoyl-[acyl-carrier protein] in the intracellular. Octanoyl-[acyl-carrier protein]:malonyl-[acyl-carrier-protein] C-acyltransferase (decarboxylating) (EC 2.3.1.179, 2.3.1.180, 2.3.1.41, 2.3.1.85, 2.3.1.86), encoded by A79E_2457 or A79E_3137 or A79E_1387.
- CO(2) + 3-Oxooctanoyl-[acp] + holo-[acyl-carrier protein] <=> carboxyacetyl-[acyl-carrier protein] + Hexanoyl-[acp] in the intracellular. hexanoyl-[acyl-carrier protein]:malonyl-[acyl-carrier-protein] C-acyltransferase (decarboxylating) (EC 2.3.1.179, 2.3.1.180, 2.3.1.41, 2.3.1.85, 2.3.1.86), encoded by A79E_2457 or A79E_3137 or A79E_1387.
- H(+) + NADH(2-) + trans-Hex-2-enoyl-[acp] <=> Hexanoyl-[acp] + NAD(+) in the intracellular. Hexanoyl-[acyl-carrier protein]:malonyl-CoA C-acyltransferase(decarboxylating, oxoacyl- and enoyl-reducing) (EC 1.3.1.9, 2.3.1.86), encoded by A79E_2474 or A79E_2895.
- H(+) + trans-Hex-2-enoyl-[acp] + NADPH <=> Hexanoyl-[acp] + NADP(+) in the intracellular. Hexanoyl-[acyl-carrier protein]:oxoacyl- and enoyl-reducing and thioester-hydrolysing) (EC 1.3.1.10, 2.3.1.85), encoded by A79E_2474 or A79E_2895.
- H(+) + trans-Oct-2-enoyl-[acp] + NADPH <=> NADP(+) + octanoyl-[acyl-carrier protein] in the intracellular. Octanoyl-[acyl-carrier protein]:malonyl-CoA C-acyltransferase(decarboxylating, oxoacyl- and enoyl-reducing and thioester-hydrolysing) (EC 1.3.1.10, 2.3.1.85), encoded by A79E_2474 or A79E_2895.
- H(+) + But-2-enoyl-[acyl-carrier protein] + NADPH <=> Butyryl-[acp] + NADP(+) in the intracellular. Butyryl-[acyl-carrier protein]:malonyl-CoA C-acyltransferase(decarboxylating, oxoacyl- and enoyl-reducing and thioester-hydrolysing) (EC 1.3.1.10), encoded by A79E_2474 or A79E_2895.
- H(+) + NADH(2-) + But-2-enoyl-[acyl-carrier protein] <=> Butyryl-[acp] + NAD(+) in the intracellular. Butyryl-[acyl-carrier protein]:malonyl-CoA C-acyltransferase(decarboxylating, oxoacyl- and enoyl-reducing) (EC 1.3.1.9, 2.3.1.86), encoded by A79E_2474 or A79E_2895.
- CO(2) + 3-Oxohexanoyl-[acp] + holo-[acyl-carrier protein] <=> carboxyacetyl-[acyl-carrier protein] + Butyryl-[acp] in the intracellular. butyryl-[acyl-carrier protein]:malonyl-[acyl-carrier-protein] C-acyltransferase (decarboxylating) (EC 2.3.1.179, 2.3.1.180, 2.3.1.41, 2.3.1.85, 2.3.1.86), encoded by A79E_2457 or A79E_3137 or A79E_1387.
- CoA + carboxyacetyl-[acyl-carrier protein] <=> malonyl-CoA(5-) + holo-[acyl-carrier protein] in the intracellular. Malonyl-CoA:[acyl-carrier-protein] S-malonyltransferase (EC 2.3.1.0, 2.3.1.39, 2.3.1.85, 2.3.1.86), encoded by A79E_1668 or A79E_3140 or A79E_2682.
- H(+) + malonyl-CoA(5-) + ADP + phosphate <=> acetyl-CoA(4-) + ATP + bicarbonate in the intracellular. Acetyl-CoA:carbon-dioxide ligase (ADP-forming) (EC 6.4.1.2), encoded by A79E_0447 or A79E_0448 or A79E_1394 or A79E_4092.
- H(+) + NADH(2-) + trans-Oct-2-enoyl-[acp] <=> NAD(+) + octanoyl-[acyl-carrier protein] in the intracellular. Octanoyl-[acyl-carrier protein]:malonyl-CoA C-acyltransferase(decarboxylating, oxoacyl- and enoyl-reducing) (EC 1.3.1.9, 2.3.1.86), encoded by A79E_2474 or A79E_2895.
- H(+) + NADH(2-) + (2E)-Octadecenoyl-[acp] <=> Octadecanoyl-[acyl-carrier protein] + NAD(+) in the intracellular. R07765 (EC 1.3.1.93), encoded by A79E_2895 or A79E_2474.
- diphosphate(3-) + AMP + palmitoyl-CoA <=> palmitate + CoA + ATP in the intracellular. Palmitate:CoA ligase (AMP-forming) (EC 6.2.1.12, 6.2.1.3), encoded by A79E_1911.

Genes: A79E_2474, A79E_2895, A79E_4097, A79E_2457, A79E_3137, A79E_1387, A79E_2527, A79E_3139, A79E_3141, A79E_3259, A79E_1668, A79E_3140, A79E_2682, A79E_1911, A79E_0447, A79E_0448, A79E_1394, A79E_4092